One subsystem of CP061848 (sDiegoMart/coralme), a genome-scale metabolic model of an organism or community that the file does not name: 10 reactions and 12 genes.
The model file names no subsystems; reactions are grouped by the subsystem or pathway that their identifiers have in BiGG, VMH, KEGG or MetaCyc, so a group may be only a fragment of its pathway.

1. Agmatine deaminase, EC 3.5.3.12
   H2O + Agmatine => Ammonium + H+ + N-Carbamoylputrescine  (cytosol)
   Genes: G_PA14_03810 [IE322_20040]

2. Allantoinase, EC 3.5.2.5
   H2O + Allantoin => H+ + Allantoate  (cytosol)
   Genes: G_PA14_44830 [IE322_04005]

3. Carbamate kinase, EC 2.7.2.2
   ATP + Ammonium + CO2 <=> ADP + 2 H+ + Carbamoyl phosphate  (cytosol)
   Genes: G_PA14_68350 [IE322_16490]

4. Carboxylic acid dissociation, EC 4.2.1.1
   H2O + CO2 <=> Carbonic acid  (cytosol)
   Genes: G_PA14_01240 [IE322_21015]

5. Ureidoglycolate hydrolase, EC 3.5.1.116, 3.5.3.19, 4.3.2.3
   H2O + 2 H+ + (-)-Ureidoglycolate => 2 Ammonium + CO2 + Glyoxylate  (cytosol)
   Genes: G_PA14_44860 [IE322_03995]

6. Nitrate reductase (Ubiquinol-8), EC 1.7.99.4
   Ubiquinol-8 [cytosol] + Nitrate [periplasm] => H2O [periplasm] + Ubiquinone-8 [cytosol] + Nitrite [periplasm]
   Genes: G_PA14_49210 [PA14_49210] and G_PA14_49220 [PA14_49220] and G_PA14_49230 [PA14_49230] and G_PA14_49250 [PA14_49250] and G_PA14_49260 [PA14_49260] and G_PA14_49270 [PA14_49270]

7. Nitrate reductase (Ubiquinol-8), EC 1.7.99.4
   Ubiquinol-9 [cytosol] + Nitrate [periplasm] => H2O [periplasm] + Nitrite [periplasm] + Ubiquinone-9 [cytosol]
   Genes: G_PA14_49210 [PA14_49210] and G_PA14_49220 [PA14_49220] and G_PA14_49230 [PA14_49230] and G_PA14_49250 [PA14_49250] and G_PA14_49260 [PA14_49260] and G_PA14_49270 [PA14_49270]

8. Nitrite reductase (NO forming)
   2 H+ + Ferrocytochrome c + Nitrite => H2O + Ferricytochrome c + Nitric oxide  (cytosol)

9. Nitric oxide dioxygenase, EC 1.14.12.17
   2 O2 + NADH + 2 Nitric oxide => H+ + NAD+ + 2 Nitrate  (cytosol)
   Genes: G_PA14_29640 [IE322_17250]

10. Nitric oxide dioxygenase, EC 1.14.12.17
   2 O2 + NADPH + 2 Nitric oxide => H+ + NADP+ + 2 Nitrate  (cytosol)
   Genes: G_PA14_29640 [IE322_17250]

Subsystem: Nitrogen metabolism